Water-water cycle in an organism or community that the file does not name (part 119 of 206)
Subsystem of Model Exported from COBRA Toolbox (emilpaulitz/PCM), a genome-scale metabolic model of an organism or community that the file does not name. It holds 4779 reactions and 70 genes.

2749. photosystem II, EC 1.10.3.9
   2 H2O, water [chloroplast] + 4 H+, proton [chloroplast] + 4 Photon [chloroplast] + 2 Plastoquinone-9 [chloroplast] + 0.00847227 prot_G00024 [chloroplast] + 0.00585607 prot_G00137 [chloroplast] + 0.00852701 prot_G00232 [chloroplast] + 0.0043989 prot_G00284 [chloroplast] + 0.00411388 prot_G00503 [chloroplast] + 0.00354605 prot_G00579 [chloroplast] + 0.0105973 prot_G00800 [chloroplast] + 0.00334461 prot_G00816 [chloroplast] + 0.00721216 prot_G01079 [chloroplast] + 0.0162694 prot_G01576 [chloroplast] + 0.0106965 prot_G01588 [chloroplast] + 0.0033811 prot_G01636 [chloroplast] + 0.0266649 prot_G01698 [chloroplast] + 0.0144323 prot_P56761 [chloroplast] + 0.00342562 prot_P56779 [chloroplast] + 0.00150243 prot_P56781 [chloroplast] + 0.0025454 prot_P56782 [chloroplast] + 0.00239724 prot_P56790 [chloroplast] + 0.00163125 prot_P60129 [chloroplast] + 0.00139477 prot_P61839 [chloroplast] + 0.00161446 prot_P62095 [chloroplast] + 0.00152104 prot_P62100 [chloroplast] + 0.00138054 prot_P62109 [chloroplast] + 0.00172321 prot_P62113 [chloroplast] => O2, oxygen [chloroplast] + 4 H+, proton [thylakoidLumen] + 2 Plastoquinol-9 [chloroplast]
   Genes: ATTanz_1_CG10360 and ATTanz_1_CG10540 and ATTanz_1_CG10730 and ATTanz_1_CG11040 and ATTanz_1_1G15490 and ATTanz_1_1G42390 and ATTanz_1_1G59910 and ATTanz_1_1G70640 and ATTanz_1_2G14190 and ATTanz_1_2G29960 and ATTanz_1_3G30260 and ATTanz_1_3G46540 and ATTanz_1_4G28350 and AtCg00070 and AtCg00080 and AtCg00220 and AtCg00270 and AtCg00300 and AtCg00550 and AtCg00560 and AtCg00570 and AtCg00580 and AtCg00690 and AtCg00700

2750. photosystem II, EC 1.10.3.9
   2 H2O, water [chloroplast] + 4 H+, proton [chloroplast] + 4 Photon [chloroplast] + 2 Plastoquinone-9 [chloroplast] + 0.00847227 prot_G00024 [chloroplast] + 0.00585607 prot_G00137 [chloroplast] + 0.00852701 prot_G00232 [chloroplast] + 0.0043989 prot_G00284 [chloroplast] + 0.00411388 prot_G00503 [chloroplast] + 0.00354605 prot_G00579 [chloroplast] + 0.0105973 prot_G00800 [chloroplast] + 0.00334461 prot_G00816 [chloroplast] + 0.00721216 prot_G01079 [chloroplast] + 0.0033811 prot_G01568 [chloroplast] + 0.0118793 prot_G01589 [chloroplast] + 0.0266649 prot_G01619 [chloroplast] + 0.0170967 prot_G01639 [chloroplast] + 0.0144323 prot_P56761 [chloroplast] + 0.00342562 prot_P56779 [chloroplast] + 0.00150243 prot_P56781 [chloroplast] + 0.0025454 prot_P56782 [chloroplast] + 0.00239724 prot_P56790 [chloroplast] + 0.00163125 prot_P60129 [chloroplast] + 0.00139477 prot_P61839 [chloroplast] + 0.00161446 prot_P62095 [chloroplast] + 0.00152104 prot_P62100 [chloroplast] + 0.00138054 prot_P62109 [chloroplast] + 0.00172321 prot_P62113 [chloroplast] => O2, oxygen [chloroplast] + 4 H+, proton [thylakoidLumen] + 2 Plastoquinol-9 [chloroplast]
   Genes: ATTanz_1_CG10300 and ATTanz_1_CG10500 and ATTanz_1_CG10930 and ATTanz_1_CG10940 and ATTanz_1_1G15490 and ATTanz_1_1G42390 and ATTanz_1_1G59910 and ATTanz_1_1G70640 and ATTanz_1_2G14190 and ATTanz_1_2G29960 and ATTanz_1_3G30260 and ATTanz_1_3G46540 and ATTanz_1_4G28350 and AtCg00070 and AtCg00080 and AtCg00220 and AtCg00270 and AtCg00300 and AtCg00550 and AtCg00560 and AtCg00570 and AtCg00580 and AtCg00690 and AtCg00700

2751. photosystem II, EC 1.10.3.9
   2 H2O, water [chloroplast] + 4 H+, proton [chloroplast] + 4 Photon [chloroplast] + 2 Plastoquinone-9 [chloroplast] + 0.00847227 prot_G00024 [chloroplast] + 0.00585607 prot_G00137 [chloroplast] + 0.00852701 prot_G00232 [chloroplast] + 0.0043989 prot_G00284 [chloroplast] + 0.00411388 prot_G00503 [chloroplast] + 0.00354605 prot_G00579 [chloroplast] + 0.0105973 prot_G00800 [chloroplast] + 0.00334461 prot_G00816 [chloroplast] + 0.00721216 prot_G01079 [chloroplast] + 0.0162694 prot_G01576 [chloroplast] + 0.0266649 prot_G01696 [chloroplast] + 0.0118793 prot_G01706 [chloroplast] + 0.0033811 prot_G01740 [chloroplast] + 0.0144323 prot_P56761 [chloroplast] + 0.00342562 prot_P56779 [chloroplast] + 0.00150243 prot_P56781 [chloroplast] + 0.0025454 prot_P56782 [chloroplast] + 0.00239724 prot_P56790 [chloroplast] + 0.00163125 prot_P60129 [chloroplast] + 0.00139477 prot_P61839 [chloroplast] + 0.00161446 prot_P62095 [chloroplast] + 0.00152104 prot_P62100 [chloroplast] + 0.00138054 prot_P62109 [chloroplast] + 0.00172321 prot_P62113 [chloroplast] => O2, oxygen [chloroplast] + 4 H+, proton [thylakoidLumen] + 2 Plastoquinol-9 [chloroplast]
   Genes: ATTanz_1_CG10190 and ATTanz_1_CG10590 and ATTanz_1_CG10730 and ATTanz_1_CG11160 and ATTanz_1_1G15490 and ATTanz_1_1G42390 and ATTanz_1_1G59910 and ATTanz_1_1G70640 and ATTanz_1_2G14190 and ATTanz_1_2G29960 and ATTanz_1_3G30260 and ATTanz_1_3G46540 and ATTanz_1_4G28350 and AtCg00070 and AtCg00080 and AtCg00220 and AtCg00270 and AtCg00300 and AtCg00550 and AtCg00560 and AtCg00570 and AtCg00580 and AtCg00690 and AtCg00700

2752. photosystem II, EC 1.10.3.9
   2 H2O, water [chloroplast] + 4 H+, proton [chloroplast] + 4 Photon [chloroplast] + 2 Plastoquinone-9 [chloroplast] + 0.00847227 prot_G00024 [chloroplast] + 0.00585607 prot_G00137 [chloroplast] + 0.00852701 prot_G00232 [chloroplast] + 0.0043989 prot_G00284 [chloroplast] + 0.00411388 prot_G00503 [chloroplast] + 0.00354605 prot_G00579 [chloroplast] + 0.0105973 prot_G00800 [chloroplast] + 0.00334461 prot_G00816 [chloroplast] + 0.00721216 prot_G01079 [chloroplast] + 0.0033811 prot_G01568 [chloroplast] + 0.0118793 prot_G01575 [chloroplast] + 0.0170967 prot_G01601 [chloroplast] + 0.0266649 prot_G01696 [chloroplast] + 0.0144323 prot_P56761 [chloroplast] + 0.00342562 prot_P56779 [chloroplast] + 0.00150243 prot_P56781 [chloroplast] + 0.0025454 prot_P56782 [chloroplast] + 0.00239724 prot_P56790 [chloroplast] + 0.00163125 prot_P60129 [chloroplast] + 0.00139477 prot_P61839 [chloroplast] + 0.00161446 prot_P62095 [chloroplast] + 0.00152104 prot_P62100 [chloroplast] + 0.00138054 prot_P62109 [chloroplast] + 0.00172321 prot_P62113 [chloroplast] => O2, oxygen [chloroplast] + 4 H+, proton [thylakoidLumen] + 2 Plastoquinol-9 [chloroplast]
   Genes: ATTanz_1_CG10110 and ATTanz_1_CG10590 and ATTanz_1_CG10940 and ATTanz_1_CG11030 and ATTanz_1_1G15490 and ATTanz_1_1G42390 and ATTanz_1_1G59910 and ATTanz_1_1G70640 and ATTanz_1_2G14190 and ATTanz_1_2G29960 and ATTanz_1_3G30260 and ATTanz_1_3G46540 and ATTanz_1_4G28350 and AtCg00070 and AtCg00080 and AtCg00220 and AtCg00270 and AtCg00300 and AtCg00550 and AtCg00560 and AtCg00570 and AtCg00580 and AtCg00690 and AtCg00700

2753. photosystem II, EC 1.10.3.9
   2 H2O, water [chloroplast] + 4 H+, proton [chloroplast] + 4 Photon [chloroplast] + 2 Plastoquinone-9 [chloroplast] + 0.00847227 prot_G00024 [chloroplast] + 0.00585607 prot_G00137 [chloroplast] + 0.00852701 prot_G00232 [chloroplast] + 0.0043989 prot_G00284 [chloroplast] + 0.00411388 prot_G00503 [chloroplast] + 0.00354605 prot_G00579 [chloroplast] + 0.0105973 prot_G00800 [chloroplast] + 0.00334461 prot_G00816 [chloroplast] + 0.00721216 prot_G01079 [chloroplast] + 0.0118793 prot_G01575 [chloroplast] + 0.0033811 prot_G01636 [chloroplast] + 0.0170967 prot_G01639 [chloroplast] + 0.0266649 prot_G01696 [chloroplast] + 0.0144323 prot_P56761 [chloroplast] + 0.00342562 prot_P56779 [chloroplast] + 0.00150243 prot_P56781 [chloroplast] + 0.0025454 prot_P56782 [chloroplast] + 0.00239724 prot_P56790 [chloroplast] + 0.00163125 prot_P60129 [chloroplast] + 0.00139477 prot_P61839 [chloroplast] + 0.00161446 prot_P62095 [chloroplast] + 0.00152104 prot_P62100 [chloroplast] + 0.00138054 prot_P62109 [chloroplast] + 0.00172321 prot_P62113 [chloroplast] => O2, oxygen [chloroplast] + 4 H+, proton [thylakoidLumen] + 2 Plastoquinol-9 [chloroplast]
   Genes: ATTanz_1_CG10110 and ATTanz_1_CG10590 and ATTanz_1_CG10930 and ATTanz_1_CG11040 and ATTanz_1_1G15490 and ATTanz_1_1G42390 and ATTanz_1_1G59910 and ATTanz_1_1G70640 and ATTanz_1_2G14190 and ATTanz_1_2G29960 and ATTanz_1_3G30260 and ATTanz_1_3G46540 and ATTanz_1_4G28350 and AtCg00070 and AtCg00080 and AtCg00220 and AtCg00270 and AtCg00300 and AtCg00550 and AtCg00560 and AtCg00570 and AtCg00580 and AtCg00690 and AtCg00700

2754. photosystem II, EC 1.10.3.9
   2 H2O, water [chloroplast] + 4 H+, proton [chloroplast] + 4 Photon [chloroplast] + 2 Plastoquinone-9 [chloroplast] + 0.00847227 prot_G00024 [chloroplast] + 0.00585607 prot_G00137 [chloroplast] + 0.00852701 prot_G00232 [chloroplast] + 0.0043989 prot_G00284 [chloroplast] + 0.00411388 prot_G00503 [chloroplast] + 0.00354605 prot_G00579 [chloroplast] + 0.0105973 prot_G00800 [chloroplast] + 0.00334461 prot_G00816 [chloroplast] + 0.00721216 prot_G01079 [chloroplast] + 0.0033811 prot_G01568 [chloroplast] + 0.0266649 prot_G01698 [chloroplast] + 0.0170967 prot_G01717 [chloroplast] + 0.0118793 prot_G01726 [chloroplast] + 0.0144323 prot_P56761 [chloroplast] + 0.00342562 prot_P56779 [chloroplast] + 0.00150243 prot_P56781 [chloroplast] + 0.0025454 prot_P56782 [chloroplast] + 0.00239724 prot_P56790 [chloroplast] + 0.00163125 prot_P60129 [chloroplast] + 0.00139477 prot_P61839 [chloroplast] + 0.00161446 prot_P62095 [chloroplast] + 0.00152104 prot_P62100 [chloroplast] + 0.00138054 prot_P62109 [chloroplast] + 0.00172321 prot_P62113 [chloroplast] => O2, oxygen [chloroplast] + 4 H+, proton [thylakoidLumen] + 2 Plastoquinol-9 [chloroplast]
   Genes: ATTanz_1_CG10040 and ATTanz_1_CG10540 and ATTanz_1_CG10940 and ATTanz_1_CG11150 and ATTanz_1_1G15490 and ATTanz_1_1G42390 and ATTanz_1_1G59910 and ATTanz_1_1G70640 and ATTanz_1_2G14190 and ATTanz_1_2G29960 and ATTanz_1_3G30260 and ATTanz_1_3G46540 and ATTanz_1_4G28350 and AtCg00070 and AtCg00080 and AtCg00220 and AtCg00270 and AtCg00300 and AtCg00550 and AtCg00560 and AtCg00570 and AtCg00580 and AtCg00690 and AtCg00700

2755. photosystem II, EC 1.10.3.9
   2 H2O, water [chloroplast] + 4 H+, proton [chloroplast] + 4 Photon [chloroplast] + 2 Plastoquinone-9 [chloroplast] + 0.00847227 prot_G00024 [chloroplast] + 0.00585607 prot_G00137 [chloroplast] + 0.00852701 prot_G00232 [chloroplast] + 0.0043989 prot_G00284 [chloroplast] + 0.00411388 prot_G00503 [chloroplast] + 0.00354605 prot_G00579 [chloroplast] + 0.0105973 prot_G00800 [chloroplast] + 0.00334461 prot_G00816 [chloroplast] + 0.00721216 prot_G01079 [chloroplast] + 0.0170967 prot_G01639 [chloroplast] + 0.0266649 prot_G01698 [chloroplast] + 0.0118793 prot_G01726 [chloroplast] + 0.0033811 prot_G01740 [chloroplast] + 0.0144323 prot_P56761 [chloroplast] + 0.00342562 prot_P56779 [chloroplast] + 0.00150243 prot_P56781 [chloroplast] + 0.0025454 prot_P56782 [chloroplast] + 0.00239724 prot_P56790 [chloroplast] + 0.00163125 prot_P60129 [chloroplast] + 0.00139477 prot_P61839 [chloroplast] + 0.00161446 prot_P62095 [chloroplast] + 0.00152104 prot_P62100 [chloroplast] + 0.00138054 prot_P62109 [chloroplast] + 0.00172321 prot_P62113 [chloroplast] => O2, oxygen [chloroplast] + 4 H+, proton [thylakoidLumen] + 2 Plastoquinol-9 [chloroplast]
   Genes: ATTanz_1_CG10040 and ATTanz_1_CG10540 and ATTanz_1_CG10930 and ATTanz_1_CG11160 and ATTanz_1_1G15490 and ATTanz_1_1G42390 and ATTanz_1_1G59910 and ATTanz_1_1G70640 and ATTanz_1_2G14190 and ATTanz_1_2G29960 and ATTanz_1_3G30260 and ATTanz_1_3G46540 and ATTanz_1_4G28350 and AtCg00070 and AtCg00080 and AtCg00220 and AtCg00270 and AtCg00300 and AtCg00550 and AtCg00560 and AtCg00570 and AtCg00580 and AtCg00690 and AtCg00700

2756. photosystem II, EC 1.10.3.9
   2 H2O, water [chloroplast] + 4 H+, proton [chloroplast] + 4 Photon [chloroplast] + 2 Plastoquinone-9 [chloroplast] + 0.00847227 prot_G00024 [chloroplast] + 0.00585607 prot_G00137 [chloroplast] + 0.00852701 prot_G00232 [chloroplast] + 0.0043989 prot_G00284 [chloroplast] + 0.00411388 prot_G00503 [chloroplast] + 0.00354605 prot_G00579 [chloroplast] + 0.0105973 prot_G00800 [chloroplast] + 0.00334461 prot_G00816 [chloroplast] + 0.00721216 prot_G01079 [chloroplast] + 0.0162694 prot_G01576 [chloroplast] + 0.0266649 prot_G01698 [chloroplast] + 0.0118793 prot_G01726 [chloroplast] + 0.0033811 prot_G01765 [chloroplast] + 0.0144323 prot_P56761 [chloroplast] + 0.00342562 prot_P56779 [chloroplast] + 0.00150243 prot_P56781 [chloroplast] + 0.0025454 prot_P56782 [chloroplast] + 0.00239724 prot_P56790 [chloroplast] + 0.00163125 prot_P60129 [chloroplast] + 0.00139477 prot_P61839 [chloroplast] + 0.00161446 prot_P62095 [chloroplast] + 0.00152104 prot_P62100 [chloroplast] + 0.00138054 prot_P62109 [chloroplast] + 0.00172321 prot_P62113 [chloroplast] => O2, oxygen [chloroplast] + 4 H+, proton [thylakoidLumen] + 2 Plastoquinol-9 [chloroplast]
   Genes: ATTanz_1_CG10040 and ATTanz_1_CG10540 and ATTanz_1_CG10730 and ATTanz_1_CG11360 and ATTanz_1_1G15490 and ATTanz_1_1G42390 and ATTanz_1_1G59910 and ATTanz_1_1G70640 and ATTanz_1_2G14190 and ATTanz_1_2G29960 and ATTanz_1_3G30260 and ATTanz_1_3G46540 and ATTanz_1_4G28350 and AtCg00070 and AtCg00080 and AtCg00220 and AtCg00270 and AtCg00300 and AtCg00550 and AtCg00560 and AtCg00570 and AtCg00580 and AtCg00690 and AtCg00700

2757. photosystem II, EC 1.10.3.9
   2 H2O, water [chloroplast] + 4 H+, proton [chloroplast] + 4 Photon [chloroplast] + 2 Plastoquinone-9 [chloroplast] + 0.00847227 prot_G00024 [chloroplast] + 0.00585607 prot_G00137 [chloroplast] + 0.00852701 prot_G00232 [chloroplast] + 0.0043989 prot_G00284 [chloroplast] + 0.00411388 prot_G00503 [chloroplast] + 0.00354605 prot_G00579 [chloroplast] + 0.00334461 prot_G00816 [chloroplast] + 0.00721216 prot_G01079 [chloroplast] + 0.0106338 prot_G01365 [chloroplast] + 0.0118793 prot_G01575 [chloroplast] + 0.0266649 prot_G01698 [chloroplast] + 0.0170967 prot_G01731 [chloroplast] + 0.0033811 prot_G01765 [chloroplast] + 0.0144323 prot_P56761 [chloroplast] + 0.00342562 prot_P56779 [chloroplast] + 0.00150243 prot_P56781 [chloroplast] + 0.0025454 prot_P56782 [chloroplast] + 0.00239724 prot_P56790 [chloroplast] + 0.00163125 prot_P60129 [chloroplast] + 0.00139477 prot_P61839 [chloroplast] + 0.00161446 prot_P62095 [chloroplast] + 0.00152104 prot_P62100 [chloroplast] + 0.00138054 prot_P62109 [chloroplast] + 0.00172321 prot_P62113 [chloroplast] => O2, oxygen [chloroplast] + 4 H+, proton [thylakoidLumen] + 2 Plastoquinol-9 [chloroplast]
   Genes: ATTanz_1_CG10110 and ATTanz_1_CG10540 and ATTanz_1_CG11360 and ATTanz_1_CG11450 and ATTanz_1_1G15490 and ATTanz_1_1G42390 and ATTanz_1_1G59910 and ATTanz_1_1G70640 and ATTanz_1_2G14190 and ATTanz_1_2G29960 and ATTanz_1_3G30260 and ATTanz_1_4G28350 and ATTanz_1_5G66040 and AtCg00070 and AtCg00080 and AtCg00220 and AtCg00270 and AtCg00300 and AtCg00550 and AtCg00560 and AtCg00570 and AtCg00580 and AtCg00690 and AtCg00700

2758. photosystem II, EC 1.10.3.9
   2 H2O, water [chloroplast] + 4 H+, proton [chloroplast] + 4 Photon [chloroplast] + 2 Plastoquinone-9 [chloroplast] + 0.00847227 prot_G00024 [chloroplast] + 0.00585607 prot_G00137 [chloroplast] + 0.00852701 prot_G00232 [chloroplast] + 0.0043989 prot_G00284 [chloroplast] + 0.00411388 prot_G00503 [chloroplast] + 0.00354605 prot_G00579 [chloroplast] + 0.0105973 prot_G00800 [chloroplast] + 0.00334461 prot_G00816 [chloroplast] + 0.00721216 prot_G01079 [chloroplast] + 0.0033811 prot_G01568 [chloroplast] + 0.0106965 prot_G01588 [chloroplast] + 0.0170967 prot_G01639 [chloroplast] + 0.014829 prot_G01779 [chloroplast] + 0.0144323 prot_P56761 [chloroplast] + 0.00342562 prot_P56779 [chloroplast] + 0.00150243 prot_P56781 [chloroplast] + 0.0025454 prot_P56782 [chloroplast] + 0.00239724 prot_P56790 [chloroplast] + 0.00163125 prot_P60129 [chloroplast] + 0.00139477 prot_P61839 [chloroplast] + 0.00161446 prot_P62095 [chloroplast] + 0.00152104 prot_P62100 [chloroplast] + 0.00138054 prot_P62109 [chloroplast] + 0.00172321 prot_P62113 [chloroplast] => O2, oxygen [chloroplast] + 4 H+, proton [thylakoidLumen] + 2 Plastoquinol-9 [chloroplast]
   Genes: ATTanz_1_CG10360 and ATTanz_1_CG10430 and ATTanz_1_CG10930 and ATTanz_1_CG10940 and ATTanz_1_1G15490 and ATTanz_1_1G42390 and ATTanz_1_1G59910 and ATTanz_1_1G70640 and ATTanz_1_2G14190 and ATTanz_1_2G29960 and ATTanz_1_3G30260 and ATTanz_1_3G46540 and ATTanz_1_4G28350 and AtCg00070 and AtCg00080 and AtCg00220 and AtCg00270 and AtCg00300 and AtCg00550 and AtCg00560 and AtCg00570 and AtCg00580 and AtCg00690 and AtCg00700

2759. photosystem II, EC 1.10.3.9
   2 H2O, water [chloroplast] + 4 H+, proton [chloroplast] + 4 Photon [chloroplast] + 2 Plastoquinone-9 [chloroplast] + 0.00847227 prot_G00024 [chloroplast] + 0.00585607 prot_G00137 [chloroplast] + 0.00852701 prot_G00232 [chloroplast] + 0.0043989 prot_G00284 [chloroplast] + 0.00411388 prot_G00503 [chloroplast] + 0.00354605 prot_G00579 [chloroplast] + 0.0105973 prot_G00800 [chloroplast] + 0.00334461 prot_G00816 [chloroplast] + 0.00721216 prot_G01079 [chloroplast] + 0.0162694 prot_G01576 [chloroplast] + 0.0118793 prot_G01589 [chloroplast] + 0.0033811 prot_G01636 [chloroplast] + 0.0266649 prot_G01696 [chloroplast] + 0.0144323 prot_P56761 [chloroplast] + 0.00342562 prot_P56779 [chloroplast] + 0.00150243 prot_P56781 [chloroplast] + 0.0025454 prot_P56782 [chloroplast] + 0.00239724 prot_P56790 [chloroplast] + 0.00163125 prot_P60129 [chloroplast] + 0.00139477 prot_P61839 [chloroplast] + 0.00161446 prot_P62095 [chloroplast] + 0.00152104 prot_P62100 [chloroplast] + 0.00138054 prot_P62109 [chloroplast] + 0.00172321 prot_P62113 [chloroplast] => O2, oxygen [chloroplast] + 4 H+, proton [thylakoidLumen] + 2 Plastoquinol-9 [chloroplast]
   Genes: ATTanz_1_CG10300 and ATTanz_1_CG10590 and ATTanz_1_CG10730 and ATTanz_1_CG11040 and ATTanz_1_1G15490 and ATTanz_1_1G42390 and ATTanz_1_1G59910 and ATTanz_1_1G70640 and ATTanz_1_2G14190 and ATTanz_1_2G29960 and ATTanz_1_3G30260 and ATTanz_1_3G46540 and ATTanz_1_4G28350 and AtCg00070 and AtCg00080 and AtCg00220 and AtCg00270 and AtCg00300 and AtCg00550 and AtCg00560 and AtCg00570 and AtCg00580 and AtCg00690 and AtCg00700

2760. photosystem II, EC 1.10.3.9
   2 H2O, water [chloroplast] + 4 H+, proton [chloroplast] + 4 Photon [chloroplast] + 2 Plastoquinone-9 [chloroplast] + 0.00847227 prot_G00024 [chloroplast] + 0.00585607 prot_G00137 [chloroplast] + 0.00852701 prot_G00232 [chloroplast] + 0.0043989 prot_G00284 [chloroplast] + 0.00411388 prot_G00503 [chloroplast] + 0.00354605 prot_G00579 [chloroplast] + 0.0105973 prot_G00800 [chloroplast] + 0.00334461 prot_G00816 [chloroplast] + 0.00721216 prot_G01079 [chloroplast] + 0.0033811 prot_G01568 [chloroplast] + 0.0170967 prot_G01601 [chloroplast] + 0.0266649 prot_G01619 [chloroplast] + 0.0118793 prot_G01706 [chloroplast] + 0.0144323 prot_P56761 [chloroplast] + 0.00342562 prot_P56779 [chloroplast] + 0.00150243 prot_P56781 [chloroplast] + 0.0025454 prot_P56782 [chloroplast] + 0.00239724 prot_P56790 [chloroplast] + 0.00163125 prot_P60129 [chloroplast] + 0.00139477 prot_P61839 [chloroplast] + 0.00161446 prot_P62095 [chloroplast] + 0.00152104 prot_P62100 [chloroplast] + 0.00138054 prot_P62109 [chloroplast] + 0.00172321 prot_P62113 [chloroplast] => O2, oxygen [chloroplast] + 4 H+, proton [thylakoidLumen] + 2 Plastoquinol-9 [chloroplast]
   Genes: ATTanz_1_CG10190 and ATTanz_1_CG10500 and ATTanz_1_CG10940 and ATTanz_1_CG11030 and ATTanz_1_1G15490 and ATTanz_1_1G42390 and ATTanz_1_1G59910 and ATTanz_1_1G70640 and ATTanz_1_2G14190 and ATTanz_1_2G29960 and ATTanz_1_3G30260 and ATTanz_1_3G46540 and ATTanz_1_4G28350 and AtCg00070 and AtCg00080 and AtCg00220 and AtCg00270 and AtCg00300 and AtCg00550 and AtCg00560 and AtCg00570 and AtCg00580 and AtCg00690 and AtCg00700

2761. photosystem II, EC 1.10.3.9
   2 H2O, water [chloroplast] + 4 H+, proton [chloroplast] + 4 Photon [chloroplast] + 2 Plastoquinone-9 [chloroplast] + 0.00847227 prot_G00024 [chloroplast] + 0.00585607 prot_G00137 [chloroplast] + 0.00852701 prot_G00232 [chloroplast] + 0.0043989 prot_G00284 [chloroplast] + 0.00411388 prot_G00503 [chloroplast] + 0.00354605 prot_G00579 [chloroplast] + 0.0105973 prot_G00800 [chloroplast] + 0.00334461 prot_G00816 [chloroplast] + 0.00721216 prot_G01079 [chloroplast] + 0.0266649 prot_G01619 [chloroplast] + 0.0033811 prot_G01636 [chloroplast] + 0.0170967 prot_G01639 [chloroplast] + 0.0118793 prot_G01706 [chloroplast] + 0.0144323 prot_P56761 [chloroplast] + 0.00342562 prot_P56779 [chloroplast] + 0.00150243 prot_P56781 [chloroplast] + 0.0025454 prot_P56782 [chloroplast] + 0.00239724 prot_P56790 [chloroplast] + 0.00163125 prot_P60129 [chloroplast] + 0.00139477 prot_P61839 [chloroplast] + 0.00161446 prot_P62095 [chloroplast] + 0.00152104 prot_P62100 [chloroplast] + 0.00138054 prot_P62109 [chloroplast] + 0.00172321 prot_P62113 [chloroplast] => O2, oxygen [chloroplast] + 4 H+, proton [thylakoidLumen] + 2 Plastoquinol-9 [chloroplast]
   Genes: ATTanz_1_CG10190 and ATTanz_1_CG10500 and ATTanz_1_CG10930 and ATTanz_1_CG11040 and ATTanz_1_1G15490 and ATTanz_1_1G42390 and ATTanz_1_1G59910 and ATTanz_1_1G70640 and ATTanz_1_2G14190 and ATTanz_1_2G29960 and ATTanz_1_3G30260 and ATTanz_1_3G46540 and ATTanz_1_4G28350 and AtCg00070 and AtCg00080 and AtCg00220 and AtCg00270 and AtCg00300 and AtCg00550 and AtCg00560 and AtCg00570 and AtCg00580 and AtCg00690 and AtCg00700

2762. photosystem II, EC 1.10.3.9
   2 H2O, water [chloroplast] + 4 H+, proton [chloroplast] + 4 Photon [chloroplast] + 2 Plastoquinone-9 [chloroplast] + 0.00847227 prot_G00024 [chloroplast] + 0.00585607 prot_G00137 [chloroplast] + 0.00852701 prot_G00232 [chloroplast] + 0.0043989 prot_G00284 [chloroplast] + 0.00411388 prot_G00503 [chloroplast] + 0.00354605 prot_G00579 [chloroplast] + 0.0105973 prot_G00800 [chloroplast] + 0.00334461 prot_G00816 [chloroplast] + 0.00721216 prot_G01079 [chloroplast] + 0.0033811 prot_G01636 [chloroplast] + 0.0170967 prot_G01717 [chloroplast] + 0.0118793 prot_G01726 [chloroplast] + 0.014829 prot_G01779 [chloroplast] + 0.0144323 prot_P56761 [chloroplast] + 0.00342562 prot_P56779 [chloroplast] + 0.00150243 prot_P56781 [chloroplast] + 0.0025454 prot_P56782 [chloroplast] + 0.00239724 prot_P56790 [chloroplast] + 0.00163125 prot_P60129 [chloroplast] + 0.00139477 prot_P61839 [chloroplast] + 0.00161446 prot_P62095 [chloroplast] + 0.00152104 prot_P62100 [chloroplast] + 0.00138054 prot_P62109 [chloroplast] + 0.00172321 prot_P62113 [chloroplast] => O2, oxygen [chloroplast] + 4 H+, proton [thylakoidLumen] + 2 Plastoquinol-9 [chloroplast]
   Genes: ATTanz_1_CG10040 and ATTanz_1_CG10430 and ATTanz_1_CG11040 and ATTanz_1_CG11150 and ATTanz_1_1G15490 and ATTanz_1_1G42390 and ATTanz_1_1G59910 and ATTanz_1_1G70640 and ATTanz_1_2G14190 and ATTanz_1_2G29960 and ATTanz_1_3G30260 and ATTanz_1_3G46540 and ATTanz_1_4G28350 and AtCg00070 and AtCg00080 and AtCg00220 and AtCg00270 and AtCg00300 and AtCg00550 and AtCg00560 and AtCg00570 and AtCg00580 and AtCg00690 and AtCg00700

2763. photosystem II, EC 1.10.3.9
   2 H2O, water [chloroplast] + 4 H+, proton [chloroplast] + 4 Photon [chloroplast] + 2 Plastoquinone-9 [chloroplast] + 0.00847227 prot_G00024 [chloroplast] + 0.00585607 prot_G00137 [chloroplast] + 0.00852701 prot_G00232 [chloroplast] + 0.0043989 prot_G00284 [chloroplast] + 0.00411388 prot_G00503 [chloroplast] + 0.00354605 prot_G00579 [chloroplast] + 0.0105973 prot_G00800 [chloroplast] + 0.00334461 prot_G00816 [chloroplast] + 0.00721216 prot_G01079 [chloroplast] + 0.0170967 prot_G01601 [chloroplast] + 0.0118793 prot_G01726 [chloroplast] + 0.0033811 prot_G01740 [chloroplast] + 0.014829 prot_G01779 [chloroplast] + 0.0144323 prot_P56761 [chloroplast] + 0.00342562 prot_P56779 [chloroplast] + 0.00150243 prot_P56781 [chloroplast] + 0.0025454 prot_P56782 [chloroplast] + 0.00239724 prot_P56790 [chloroplast] + 0.00163125 prot_P60129 [chloroplast] + 0.00139477 prot_P61839 [chloroplast] + 0.00161446 prot_P62095 [chloroplast] + 0.00152104 prot_P62100 [chloroplast] + 0.00138054 prot_P62109 [chloroplast] + 0.00172321 prot_P62113 [chloroplast] => O2, oxygen [chloroplast] + 4 H+, proton [thylakoidLumen] + 2 Plastoquinol-9 [chloroplast]
   Genes: ATTanz_1_CG10040 and ATTanz_1_CG10430 and ATTanz_1_CG11030 and ATTanz_1_CG11160 and ATTanz_1_1G15490 and ATTanz_1_1G42390 and ATTanz_1_1G59910 and ATTanz_1_1G70640 and ATTanz_1_2G14190 and ATTanz_1_2G29960 and ATTanz_1_3G30260 and ATTanz_1_3G46540 and ATTanz_1_4G28350 and AtCg00070 and AtCg00080 and AtCg00220 and AtCg00270 and AtCg00300 and AtCg00550 and AtCg00560 and AtCg00570 and AtCg00580 and AtCg00690 and AtCg00700

2764. photosystem II, EC 1.10.3.9
   2 H2O, water [chloroplast] + 4 H+, proton [chloroplast] + 4 Photon [chloroplast] + 2 Plastoquinone-9 [chloroplast] + 0.00847227 prot_G00024 [chloroplast] + 0.00585607 prot_G00137 [chloroplast] + 0.00852701 prot_G00232 [chloroplast] + 0.0043989 prot_G00284 [chloroplast] + 0.00411388 prot_G00503 [chloroplast] + 0.00354605 prot_G00579 [chloroplast] + 0.0105973 prot_G00800 [chloroplast] + 0.00334461 prot_G00816 [chloroplast] + 0.00721216 prot_G01079 [chloroplast] + 0.0033811 prot_G01568 [chloroplast] + 0.0170967 prot_G01673 [chloroplast] + 0.0118793 prot_G01726 [chloroplast] + 0.014829 prot_G01779 [chloroplast] + 0.0144323 prot_P56761 [chloroplast] + 0.00342562 prot_P56779 [chloroplast] + 0.00150243 prot_P56781 [chloroplast] + 0.0025454 prot_P56782 [chloroplast] + 0.00239724 prot_P56790 [chloroplast] + 0.00163125 prot_P60129 [chloroplast] + 0.00139477 prot_P61839 [chloroplast] + 0.00161446 prot_P62095 [chloroplast] + 0.00152104 prot_P62100 [chloroplast] + 0.00138054 prot_P62109 [chloroplast] + 0.00172321 prot_P62113 [chloroplast] => O2, oxygen [chloroplast] + 4 H+, proton [thylakoidLumen] + 2 Plastoquinol-9 [chloroplast]
   Genes: ATTanz_1_CG10040 and ATTanz_1_CG10430 and ATTanz_1_CG10940 and ATTanz_1_CG11250 and ATTanz_1_1G15490 and ATTanz_1_1G42390 and ATTanz_1_1G59910 and ATTanz_1_1G70640 and ATTanz_1_2G14190 and ATTanz_1_2G29960 and ATTanz_1_3G30260 and ATTanz_1_3G46540 and ATTanz_1_4G28350 and AtCg00070 and AtCg00080 and AtCg00220 and AtCg00270 and AtCg00300 and AtCg00550 and AtCg00560 and AtCg00570 and AtCg00580 and AtCg00690 and AtCg00700

2765. photosystem II, EC 1.10.3.9
   2 H2O, water [chloroplast] + 4 H+, proton [chloroplast] + 4 Photon [chloroplast] + 2 Plastoquinone-9 [chloroplast] + 0.00847227 prot_G00024 [chloroplast] + 0.00585607 prot_G00137 [chloroplast] + 0.00852701 prot_G00232 [chloroplast] + 0.0043989 prot_G00284 [chloroplast] + 0.00411388 prot_G00503 [chloroplast] + 0.00354605 prot_G00579 [chloroplast] + 0.0105973 prot_G00800 [chloroplast] + 0.00334461 prot_G00816 [chloroplast] + 0.00721216 prot_G01079 [chloroplast] + 0.0170967 prot_G01639 [chloroplast] + 0.0033811 prot_G01664 [chloroplast] + 0.0118793 prot_G01726 [chloroplast] + 0.014829 prot_G01779 [chloroplast] + 0.0144323 prot_P56761 [chloroplast] + 0.00342562 prot_P56779 [chloroplast] + 0.00150243 prot_P56781 [chloroplast] + 0.0025454 prot_P56782 [chloroplast] + 0.00239724 prot_P56790 [chloroplast] + 0.00163125 prot_P60129 [chloroplast] + 0.00139477 prot_P61839 [chloroplast] + 0.00161446 prot_P62095 [chloroplast] + 0.00152104 prot_P62100 [chloroplast] + 0.00138054 prot_P62109 [chloroplast] + 0.00172321 prot_P62113 [chloroplast] => O2, oxygen [chloroplast] + 4 H+, proton [thylakoidLumen] + 2 Plastoquinol-9 [chloroplast]
   Genes: ATTanz_1_CG10040 and ATTanz_1_CG10430 and ATTanz_1_CG10930 and ATTanz_1_CG11260 and ATTanz_1_1G15490 and ATTanz_1_1G42390 and ATTanz_1_1G59910 and ATTanz_1_1G70640 and ATTanz_1_2G14190 and ATTanz_1_2G29960 and ATTanz_1_3G30260 and ATTanz_1_3G46540 and ATTanz_1_4G28350 and AtCg00070 and AtCg00080 and AtCg00220 and AtCg00270 and AtCg00300 and AtCg00550 and AtCg00560 and AtCg00570 and AtCg00580 and AtCg00690 and AtCg00700

2766. photosystem II, EC 1.10.3.9
   2 H2O, water [chloroplast] + 4 H+, proton [chloroplast] + 4 Photon [chloroplast] + 2 Plastoquinone-9 [chloroplast] + 0.00847227 prot_G00024 [chloroplast] + 0.00585607 prot_G00137 [chloroplast] + 0.00852701 prot_G00232 [chloroplast] + 0.0043989 prot_G00284 [chloroplast] + 0.00411388 prot_G00503 [chloroplast] + 0.00354605 prot_G00579 [chloroplast] + 0.0105973 prot_G00800 [chloroplast] + 0.00334461 prot_G00816 [chloroplast] + 0.00721216 prot_G01079 [chloroplast] + 0.0162694 prot_G01576 [chloroplast] + 0.0033811 prot_G01722 [chloroplast] + 0.0118793 prot_G01726 [chloroplast] + 0.014829 prot_G01779 [chloroplast] + 0.0144323 prot_P56761 [chloroplast] + 0.00342562 prot_P56779 [chloroplast] + 0.00150243 prot_P56781 [chloroplast] + 0.0025454 prot_P56782 [chloroplast] + 0.00239724 prot_P56790 [chloroplast] + 0.00163125 prot_P60129 [chloroplast] + 0.00139477 prot_P61839 [chloroplast] + 0.00161446 prot_P62095 [chloroplast] + 0.00152104 prot_P62100 [chloroplast] + 0.00138054 prot_P62109 [chloroplast] + 0.00172321 prot_P62113 [chloroplast] => O2, oxygen [chloroplast] + 4 H+, proton [thylakoidLumen] + 2 Plastoquinol-9 [chloroplast]
   Genes: ATTanz_1_CG10040 and ATTanz_1_CG10430 and ATTanz_1_CG10730 and ATTanz_1_CG11460 and ATTanz_1_1G15490 and ATTanz_1_1G42390 and ATTanz_1_1G59910 and ATTanz_1_1G70640 and ATTanz_1_2G14190 and ATTanz_1_2G29960 and ATTanz_1_3G30260 and ATTanz_1_3G46540 and ATTanz_1_4G28350 and AtCg00070 and AtCg00080 and AtCg00220 and AtCg00270 and AtCg00300 and AtCg00550 and AtCg00560 and AtCg00570 and AtCg00580 and AtCg00690 and AtCg00700

2767. photosystem II, EC 1.10.3.9
   2 H2O, water [chloroplast] + 4 H+, proton [chloroplast] + 4 Photon [chloroplast] + 2 Plastoquinone-9 [chloroplast] + 0.00847227 prot_G00024 [chloroplast] + 0.00585607 prot_G00137 [chloroplast] + 0.00852701 prot_G00232 [chloroplast] + 0.0043989 prot_G00284 [chloroplast] + 0.00411388 prot_G00503 [chloroplast] + 0.00354605 prot_G00579 [chloroplast] + 0.0105973 prot_G00800 [chloroplast] + 0.00334461 prot_G00816 [chloroplast] + 0.00721216 prot_G01079 [chloroplast] + 0.0033811 prot_G01568 [chloroplast] + 0.0170967 prot_G01639 [chloroplast] + 0.0266649 prot_G01696 [chloroplast] + 0.0118793 prot_G01706 [chloroplast] + 0.0144323 prot_P56761 [chloroplast] + 0.00342562 prot_P56779 [chloroplast] + 0.00150243 prot_P56781 [chloroplast] + 0.0025454 prot_P56782 [chloroplast] + 0.00239724 prot_P56790 [chloroplast] + 0.00163125 prot_P60129 [chloroplast] + 0.00139477 prot_P61839 [chloroplast] + 0.00161446 prot_P62095 [chloroplast] + 0.00152104 prot_P62100 [chloroplast] + 0.00138054 prot_P62109 [chloroplast] + 0.00172321 prot_P62113 [chloroplast] => O2, oxygen [chloroplast] + 4 H+, proton [thylakoidLumen] + 2 Plastoquinol-9 [chloroplast]
   Genes: ATTanz_1_CG10190 and ATTanz_1_CG10590 and ATTanz_1_CG10930 and ATTanz_1_CG10940 and ATTanz_1_1G15490 and ATTanz_1_1G42390 and ATTanz_1_1G59910 and ATTanz_1_1G70640 and ATTanz_1_2G14190 and ATTanz_1_2G29960 and ATTanz_1_3G30260 and ATTanz_1_3G46540 and ATTanz_1_4G28350 and AtCg00070 and AtCg00080 and AtCg00220 and AtCg00270 and AtCg00300 and AtCg00550 and AtCg00560 and AtCg00570 and AtCg00580 and AtCg00690 and AtCg00700

2768. photosystem II, EC 1.10.3.9
   2 H2O, water [chloroplast] + 4 H+, proton [chloroplast] + 4 Photon [chloroplast] + 2 Plastoquinone-9 [chloroplast] + 0.00847227 prot_G00024 [chloroplast] + 0.00585607 prot_G00137 [chloroplast] + 0.00852701 prot_G00232 [chloroplast] + 0.0043989 prot_G00284 [chloroplast] + 0.00411388 prot_G00503 [chloroplast] + 0.00354605 prot_G00579 [chloroplast] + 0.00334461 prot_G00816 [chloroplast] + 0.00721216 prot_G01079 [chloroplast] + 0.0106338 prot_G01365 [chloroplast] + 0.0118793 prot_G01575 [chloroplast] + 0.0266649 prot_G01698 [chloroplast] + 0.0033811 prot_G01722 [chloroplast] + 0.0167511 prot_G01767 [chloroplast] + 0.0144323 prot_P56761 [chloroplast] + 0.00342562 prot_P56779 [chloroplast] + 0.00150243 prot_P56781 [chloroplast] + 0.0025454 prot_P56782 [chloroplast] + 0.00239724 prot_P56790 [chloroplast] + 0.00163125 prot_P60129 [chloroplast] + 0.00139477 prot_P61839 [chloroplast] + 0.00161446 prot_P62095 [chloroplast] + 0.00152104 prot_P62100 [chloroplast] + 0.00138054 prot_P62109 [chloroplast] + 0.00172321 prot_P62113 [chloroplast] => O2, oxygen [chloroplast] + 4 H+, proton [thylakoidLumen] + 2 Plastoquinol-9 [chloroplast]
   Genes: ATTanz_1_CG10110 and ATTanz_1_CG10540 and ATTanz_1_CG11350 and ATTanz_1_CG11460 and ATTanz_1_1G15490 and ATTanz_1_1G42390 and ATTanz_1_1G59910 and ATTanz_1_1G70640 and ATTanz_1_2G14190 and ATTanz_1_2G29960 and ATTanz_1_3G30260 and ATTanz_1_4G28350 and ATTanz_1_5G66040 and AtCg00070 and AtCg00080 and AtCg00220 and AtCg00270 and AtCg00300 and AtCg00550 and AtCg00560 and AtCg00570 and AtCg00580 and AtCg00690 and AtCg00700

2769. photosystem II, EC 1.10.3.9
   2 H2O, water [chloroplast] + 4 H+, proton [chloroplast] + 4 Photon [chloroplast] + 2 Plastoquinone-9 [chloroplast] + 0.00847227 prot_G00024 [chloroplast] + 0.00585607 prot_G00137 [chloroplast] + 0.00852701 prot_G00232 [chloroplast] + 0.0043989 prot_G00284 [chloroplast] + 0.00411388 prot_G00503 [chloroplast] + 0.00354605 prot_G00579 [chloroplast] + 0.0105973 prot_G00800 [chloroplast] + 0.00334461 prot_G00816 [chloroplast] + 0.00721216 prot_G01079 [chloroplast] + 0.0170967 prot_G01601 [chloroplast] + 0.0033811 prot_G01636 [chloroplast] + 0.0266649 prot_G01698 [chloroplast] + 0.0118793 prot_G01726 [chloroplast] + 0.0144323 prot_P56761 [chloroplast] + 0.00342562 prot_P56779 [chloroplast] + 0.00150243 prot_P56781 [chloroplast] + 0.0025454 prot_P56782 [chloroplast] + 0.00239724 prot_P56790 [chloroplast] + 0.00163125 prot_P60129 [chloroplast] + 0.00139477 prot_P61839 [chloroplast] + 0.00161446 prot_P62095 [chloroplast] + 0.00152104 prot_P62100 [chloroplast] + 0.00138054 prot_P62109 [chloroplast] + 0.00172321 prot_P62113 [chloroplast] => O2, oxygen [chloroplast] + 4 H+, proton [thylakoidLumen] + 2 Plastoquinol-9 [chloroplast]
   Genes: ATTanz_1_CG10040 and ATTanz_1_CG10540 and ATTanz_1_CG11030 and ATTanz_1_CG11040 and ATTanz_1_1G15490 and ATTanz_1_1G42390 and ATTanz_1_1G59910 and ATTanz_1_1G70640 and ATTanz_1_2G14190 and ATTanz_1_2G29960 and ATTanz_1_3G30260 and ATTanz_1_3G46540 and ATTanz_1_4G28350 and AtCg00070 and AtCg00080 and AtCg00220 and AtCg00270 and AtCg00300 and AtCg00550 and AtCg00560 and AtCg00570 and AtCg00580 and AtCg00690 and AtCg00700

2770. photosystem II, EC 1.10.3.9
   2 H2O, water [chloroplast] + 4 H+, proton [chloroplast] + 4 Photon [chloroplast] + 2 Plastoquinone-9 [chloroplast] + 0.00847227 prot_G00024 [chloroplast] + 0.00585607 prot_G00137 [chloroplast] + 0.00852701 prot_G00232 [chloroplast] + 0.0043989 prot_G00284 [chloroplast] + 0.00411388 prot_G00503 [chloroplast] + 0.00354605 prot_G00579 [chloroplast] + 0.0105973 prot_G00800 [chloroplast] + 0.00334461 prot_G00816 [chloroplast] + 0.00721216 prot_G01079 [chloroplast] + 0.0118793 prot_G01575 [chloroplast] + 0.0162694 prot_G01576 [chloroplast] + 0.0033811 prot_G01664 [chloroplast] + 0.0266649 prot_G01698 [chloroplast] + 0.0144323 prot_P56761 [chloroplast] + 0.00342562 prot_P56779 [chloroplast] + 0.00150243 prot_P56781 [chloroplast] + 0.0025454 prot_P56782 [chloroplast] + 0.00239724 prot_P56790 [chloroplast] + 0.00163125 prot_P60129 [chloroplast] + 0.00139477 prot_P61839 [chloroplast] + 0.00161446 prot_P62095 [chloroplast] + 0.00152104 prot_P62100 [chloroplast] + 0.00138054 prot_P62109 [chloroplast] + 0.00172321 prot_P62113 [chloroplast] => O2, oxygen [chloroplast] + 4 H+, proton [thylakoidLumen] + 2 Plastoquinol-9 [chloroplast]
   Genes: ATTanz_1_CG10110 and ATTanz_1_CG10540 and ATTanz_1_CG10730 and ATTanz_1_CG11260 and ATTanz_1_1G15490 and ATTanz_1_1G42390 and ATTanz_1_1G59910 and ATTanz_1_1G70640 and ATTanz_1_2G14190 and ATTanz_1_2G29960 and ATTanz_1_3G30260 and ATTanz_1_3G46540 and ATTanz_1_4G28350 and AtCg00070 and AtCg00080 and AtCg00220 and AtCg00270 and AtCg00300 and AtCg00550 and AtCg00560 and AtCg00570 and AtCg00580 and AtCg00690 and AtCg00700

2771. photosystem II, EC 1.10.3.9
   2 H2O, water [chloroplast] + 4 H+, proton [chloroplast] + 4 Photon [chloroplast] + 2 Plastoquinone-9 [chloroplast] + 0.00847227 prot_G00024 [chloroplast] + 0.00585607 prot_G00137 [chloroplast] + 0.00852701 prot_G00232 [chloroplast] + 0.0043989 prot_G00284 [chloroplast] + 0.00411388 prot_G00503 [chloroplast] + 0.00354605 prot_G00579 [chloroplast] + 0.0105973 prot_G00800 [chloroplast] + 0.00334461 prot_G00816 [chloroplast] + 0.00721216 prot_G01079 [chloroplast] + 0.0162694 prot_G01576 [chloroplast] + 0.0106965 prot_G01588 [chloroplast] + 0.0266649 prot_G01619 [chloroplast] + 0.0033811 prot_G01636 [chloroplast] + 0.0144323 prot_P56761 [chloroplast] + 0.00342562 prot_P56779 [chloroplast] + 0.00150243 prot_P56781 [chloroplast] + 0.0025454 prot_P56782 [chloroplast] + 0.00239724 prot_P56790 [chloroplast] + 0.00163125 prot_P60129 [chloroplast] + 0.00139477 prot_P61839 [chloroplast] + 0.00161446 prot_P62095 [chloroplast] + 0.00152104 prot_P62100 [chloroplast] + 0.00138054 prot_P62109 [chloroplast] + 0.00172321 prot_P62113 [chloroplast] => O2, oxygen [chloroplast] + 4 H+, proton [thylakoidLumen] + 2 Plastoquinol-9 [chloroplast]
   Genes: ATTanz_1_CG10360 and ATTanz_1_CG10500 and ATTanz_1_CG10730 and ATTanz_1_CG11040 and ATTanz_1_1G15490 and ATTanz_1_1G42390 and ATTanz_1_1G59910 and ATTanz_1_1G70640 and ATTanz_1_2G14190 and ATTanz_1_2G29960 and ATTanz_1_3G30260 and ATTanz_1_3G46540 and ATTanz_1_4G28350 and AtCg00070 and AtCg00080 and AtCg00220 and AtCg00270 and AtCg00300 and AtCg00550 and AtCg00560 and AtCg00570 and AtCg00580 and AtCg00690 and AtCg00700